lane122s000536_megahit (franciscozorrilla/soil_auxo): Glyoxylate and dicarboxylate metabolism
Organism: an organism or community that the file does not name
3 reactions and 3 genes.
The model file names no subsystems; reactions are grouped by the subsystem or pathway that their identifiers have in BiGG, VMH, KEGG or MetaCyc, so a group may be only a fragment of its pathway.

1. Glycolate oxidase, EC 1.1.3.15
   Glycolate + O2 → Glyoxylate + Hydrogen peroxide  (cytosol)
   Genes: k141_170_flag_0_multi_189_9909_len_497546_246
   Rhea 25311, 25312; KEGG R00475; MetaNetX MNXR100338

2. Glyoxylate oxidase
   Glyoxylate + H2O + NAD+ → 2 H+ + NADH + Oxalate  (cytosol)
   Genes: k141_191_flag_0_multi_187_9904_len_467785_93
   MetaNetX MNXR100304

3. Glycine oxidase, EC 1.4.3.19, 1.4.3.3
   Glycine + H2O + O2 → Glyoxylate + Hydrogen peroxide + Ammonium  (cytosol)
   Genes: k141_187_flag_1_multi_179_9925_len_288454_228
   Rhea 11532, 11533; KEGG R00366; MetaNetX MNXR100352

Genes: k141_191_flag_0_multi_187_9904_len_467785_93, k141_170_flag_0_multi_189_9909_len_497546_246, k141_187_flag_1_multi_179_9925_len_288454_228